output_orthofinder_from_HS (PaulineGHG/aucomana): 2-methylcitrate cycle I
Organism: an organism or community that the file does not name
5 reactions and 5 genes.

- (2R,3S)-2-methylisocitrate ⇌ cis-2-methylaconitate + H2O in the cytosol. aconitate hydratase 2, encoded by EC042_0117.
- (2S,3S)-2-methylcitrate ⇌ cis-2-methylaconitate + H2O in the cytosol. 2-methylcitrate dehydratase, encoded by EC042_0370.
- (2R,3S)-2-methylisocitrate ⇌ succinate + pyruvate in the cytosol. methylisocitrate lyase, encoded by EC042_0367.
- CoA + propanoate + ATP → propanoyl-CoA + diphosphate + AMP in the cytosol. propionate--CoA ligase, encoded by EC042_0371.
- propanoyl-CoA + H2O + oxaloacetate ⇌ (2S,3S)-2-methylcitrate + CoA + H+ in the cytosol. 2-methylcitrate synthase, encoded by EC042_0369.

Genes: EC042_0370, EC042_0369, EC042_0117, EC042_0367, EC042_0371